# Fatty acid metabolism - Streptomyces griseoviridis
KEGG pathway sgd01212
Organism: Streptomyces griseoviridis (Prokaryotes > Bacteria > Actinomycetota > Streptomyces)
Projected from a reference pathway through KEGG orthologs, so not all of it need apply to this organism.
Class: Pathway map

beta-Oxidation (module M00087, complete in this genome):
Step 1: Palmitoyl-CoA => trans-Hexadec-2-enoyl-CoA. Palmitoyl-CoA + FAD <=> trans-Hexadec-2-enoyl-CoA + FADH2 (R01279, EC 1.3.3.6, 1.3.8.7, 1.3.8.8). Catalysed by acyl-CoA oxidase: ELQ87_00565; acyl-CoA dehydrogenase: ELQ87_00645, ELQ87_00650, ELQ87_09955, ELQ87_31190, ELQ87_34120; long-chain-acyl-CoA dehydrogenase: ELQ87_03905, ELQ87_05470, ELQ87_24710.
Step 2: trans-Hexadec-2-enoyl-CoA <=> (S)-3-Hydroxyhexadecanoyl-CoA. (S)-3-Hydroxyhexadecanoyl-CoA <=> trans-Hexadec-2-enoyl-CoA + H2O (R04738, EC 4.2.1.17). Catalysed by enoyl-CoA hydratase: ELQ87_02250, ELQ87_12380; 3-hydroxyacyl-CoA dehydrogenase / enoyl-CoA hydratase / 3-hydroxybutyryl-CoA epimerase: ELQ87_03895, ELQ87_05460.
Step 3: (S)-3-Hydroxyhexadecanoyl-CoA <=> 3-Oxopalmitoyl-CoA. (S)-3-Hydroxyhexadecanoyl-CoA + NAD+ <=> 3-Oxopalmitoyl-CoA + NADH + H+ (R04737, EC 1.1.1.35). Catalysed by 3-hydroxyacyl-CoA dehydrogenase / enoyl-CoA hydratase / 3-hydroxybutyryl-CoA epimerase: ELQ87_03895, ELQ87_05460.
Step 4: 3-Oxopalmitoyl-CoA <=> Tetradecanoyl-CoA + Acetyl-CoA. Tetradecanoyl-CoA + Acetyl-CoA <=> CoA + 3-Oxopalmitoyl-CoA (R03991, EC 2.3.1.16). Catalysed by acetyl-CoA acyltransferase: ELQ87_27610, ELQ87_29230, ELQ87_09095.
Step 5: Tetradecanoyl-CoA => trans-Tetradec-2-enoyl-CoA. Tetradecanoyl-CoA + FAD <=> trans-Tetradec-2-enoyl-CoA + FADH2 (R03990, EC 1.3.3.6, 1.3.8.7, 1.3.8.8). Catalysed by acyl-CoA oxidase: ELQ87_00565; acyl-CoA dehydrogenase: ELQ87_00645, ELQ87_00650, ELQ87_09955, ELQ87_31190, ELQ87_34120; long-chain-acyl-CoA dehydrogenase: ELQ87_03905, ELQ87_05470, ELQ87_24710.
Step 6: trans-Tetradec-2-enoyl-CoA <=> (S)-3-Hydroxytetradecanoyl-CoA. (S)-3-Hydroxytetradecanoyl-CoA <=> trans-Tetradec-2-enoyl-CoA + H2O (R04740, EC 4.2.1.17). Catalysed by enoyl-CoA hydratase: ELQ87_02250, ELQ87_12380; 3-hydroxyacyl-CoA dehydrogenase / enoyl-CoA hydratase / 3-hydroxybutyryl-CoA epimerase: ELQ87_03895, ELQ87_05460.
Step 7: (S)-3-Hydroxytetradecanoyl-CoA <=> 3-Oxotetradecanoyl-CoA. (S)-3-Hydroxytetradecanoyl-CoA + NAD+ <=> 3-Oxotetradecanoyl-CoA + NADH (R04739, EC 1.1.1.35). Catalysed by 3-hydroxyacyl-CoA dehydrogenase / enoyl-CoA hydratase / 3-hydroxybutyryl-CoA epimerase: ELQ87_03895, ELQ87_05460.
Step 8: 3-Oxotetradecanoyl-CoA <=> Lauroyl-CoA + Acetyl-CoA. Lauroyl-CoA + Acetyl-CoA <=> CoA + 3-Oxotetradecanoyl-CoA (R03858, EC 2.3.1.16). Catalysed by acetyl-CoA acyltransferase: ELQ87_27610, ELQ87_29230, ELQ87_09095.
Step 9: Lauroyl-CoA => 2-trans-Dodecenoyl-CoA. Lauroyl-CoA + FAD <=> 2-trans-Dodecenoyl-CoA + FADH2 (R03857, EC 1.3.3.6, 1.3.8.7, 1.3.8.8). Catalysed by acyl-CoA oxidase: ELQ87_00565; acyl-CoA dehydrogenase: ELQ87_00645, ELQ87_00650, ELQ87_09955, ELQ87_31190, ELQ87_34120; long-chain-acyl-CoA dehydrogenase: ELQ87_03905, ELQ87_05470, ELQ87_24710.
Step 10: 2-trans-Dodecenoyl-CoA <=> (S)-3-Hydroxydodecanoyl-CoA. (S)-3-Hydroxydodecanoyl-CoA <=> 2-trans-Dodecenoyl-CoA + H2O (R04170, EC 4.2.1.17). Catalysed by enoyl-CoA hydratase: ELQ87_02250, ELQ87_12380; 3-hydroxyacyl-CoA dehydrogenase / enoyl-CoA hydratase / 3-hydroxybutyryl-CoA epimerase: ELQ87_03895, ELQ87_05460.
Step 11: (S)-3-Hydroxydodecanoyl-CoA <=> 3-Oxododecanoyl-CoA. (S)-3-Hydroxydodecanoyl-CoA + NAD+ <=> 3-Oxododecanoyl-CoA + NADH + H+ (R04741, EC 1.1.1.35). Catalysed by 3-hydroxyacyl-CoA dehydrogenase / enoyl-CoA hydratase / 3-hydroxybutyryl-CoA epimerase: ELQ87_03895, ELQ87_05460.
Step 12: 3-Oxododecanoyl-CoA <=> Decanoyl-CoA + Acetyl-CoA. Decanoyl-CoA + Acetyl-CoA <=> CoA + 3-Oxododecanoyl-CoA (R04742, EC 2.3.1.16). Catalysed by acetyl-CoA acyltransferase: ELQ87_27610, ELQ87_29230, ELQ87_09095.
Step 13: Decanoyl-CoA => trans-Dec-2-enoyl-CoA. Decanoyl-CoA + FAD <=> trans-Dec-2-enoyl-CoA + FADH2 (R04754, EC 1.3.3.6, 1.3.8.7, 1.3.8.8). Catalysed by acyl-CoA oxidase: ELQ87_00565; acyl-CoA dehydrogenase: ELQ87_00645, ELQ87_00650, ELQ87_09955, ELQ87_31190, ELQ87_34120; long-chain-acyl-CoA dehydrogenase: ELQ87_03905, ELQ87_05470, ELQ87_24710.
Step 14: trans-Dec-2-enoyl-CoA <=> (S)-Hydroxydecanoyl-CoA. (S)-Hydroxydecanoyl-CoA <=> trans-Dec-2-enoyl-CoA + H2O (R04744, EC 4.2.1.17). Catalysed by enoyl-CoA hydratase: ELQ87_02250, ELQ87_12380; 3-hydroxyacyl-CoA dehydrogenase / enoyl-CoA hydratase / 3-hydroxybutyryl-CoA epimerase: ELQ87_03895, ELQ87_05460.
Step 15: (S)-Hydroxydecanoyl-CoA <=> 3-Oxodecanoyl-CoA. Reaction R04743. No gene is listed for this step.
Step 16: 3-Oxodecanoyl-CoA <=> Octanoyl-CoA + Acetyl-CoA. Octanoyl-CoA + Acetyl-CoA <=> CoA + 3-Oxodecanoyl-CoA (R03778, EC 2.3.1.16). Catalysed by acetyl-CoA acyltransferase: ELQ87_27610, ELQ87_29230, ELQ87_09095.
Step 17: Octanoyl-CoA => trans-Oct-2-enoyl-CoA. Octanoyl-CoA + FAD <=> trans-Oct-2-enoyl-CoA + FADH2 (R03777, EC 1.3.3.6, 1.3.8.7, 1.3.8.8). Catalysed by acyl-CoA oxidase: ELQ87_00565; acyl-CoA dehydrogenase: ELQ87_00645, ELQ87_00650, ELQ87_09955, ELQ87_31190, ELQ87_34120; long-chain-acyl-CoA dehydrogenase: ELQ87_03905, ELQ87_05470, ELQ87_24710.
Step 18: trans-Oct-2-enoyl-CoA <=> (S)-3-Hydroxyoctanoyl-CoA. (S)-3-Hydroxyoctanoyl-CoA <=> trans-Oct-2-enoyl-CoA + H2O (R04746, EC 4.2.1.17). Catalysed by enoyl-CoA hydratase: ELQ87_02250, ELQ87_12380; 3-hydroxyacyl-CoA dehydrogenase / enoyl-CoA hydratase / 3-hydroxybutyryl-CoA epimerase: ELQ87_03895, ELQ87_05460.
Step 19: (S)-3-Hydroxyoctanoyl-CoA <=> 3-Oxooctanoyl-CoA. (S)-3-Hydroxyoctanoyl-CoA + NAD+ <=> 3-Oxooctanoyl-CoA + NADH + H+ (R04745, EC 1.1.1.35). Catalysed by 3-hydroxyacyl-CoA dehydrogenase / enoyl-CoA hydratase / 3-hydroxybutyryl-CoA epimerase: ELQ87_03895, ELQ87_05460.
Step 20: 3-Oxooctanoyl-CoA <=> Hexanoyl-CoA + Acetyl-CoA. Hexanoyl-CoA + Acetyl-CoA <=> CoA + 3-Oxooctanoyl-CoA (R04747, EC 2.3.1.16). Catalysed by acetyl-CoA acyltransferase: ELQ87_27610, ELQ87_29230, ELQ87_09095.
Step 21: Hexanoyl-CoA => trans-Hex-2-enoyl-CoA. Hexanoyl-CoA + FAD <=> trans-Hex-2-enoyl-CoA + FADH2 (R04751, EC 1.3.3.6, 1.3.8.1, 1.3.8.7, 1.3.8.8). Catalysed by acyl-CoA oxidase: ELQ87_00565; butyryl-CoA dehydrogenase: ELQ87_31125; acyl-CoA dehydrogenase: ELQ87_00645, ELQ87_00650, ELQ87_09955, ELQ87_31190, ELQ87_34120; long-chain-acyl-CoA dehydrogenase: ELQ87_03905, ELQ87_05470, ELQ87_24710.
Step 22: trans-Hex-2-enoyl-CoA <=> (S)-Hydroxyhexanoyl-CoA. (S)-Hydroxyhexanoyl-CoA <=> trans-Hex-2-enoyl-CoA + H2O (R04749, EC 4.2.1.17). Catalysed by enoyl-CoA hydratase: ELQ87_02250, ELQ87_12380; 3-hydroxyacyl-CoA dehydrogenase / enoyl-CoA hydratase / 3-hydroxybutyryl-CoA epimerase: ELQ87_03895, ELQ87_05460.
Step 23: (S)-Hydroxyhexanoyl-CoA <=> 3-Oxohexanoyl-CoA. (S)-Hydroxyhexanoyl-CoA + NAD+ <=> 3-Oxohexanoyl-CoA + NADH + H+ (R04748, EC 1.1.1.35). Catalysed by 3-hydroxyacyl-CoA dehydrogenase / enoyl-CoA hydratase / 3-hydroxybutyryl-CoA epimerase: ELQ87_03895, ELQ87_05460.
Step 24: 3-Oxohexanoyl-CoA <=> Butanoyl-CoA + Acetyl-CoA. Acetyl-CoA + Butanoyl-CoA <=> CoA + 3-Oxohexanoyl-CoA (R01177, EC 2.3.1.16, 2.3.1.9). Catalysed by acetyl-CoA C-acetyltransferase: ELQ87_03900, ELQ87_05465, ELQ87_12675, ELQ87_16700, ELQ87_23055, ELQ87_27610, ELQ87_29230, ELQ87_36535; acetyl-CoA acyltransferase: ELQ87_27610, ELQ87_29230, ELQ87_09095.
Step 25: Butanoyl-CoA <=> Crotonoyl-CoA. Butanoyl-CoA + FAD <=> FADH2 + Crotonoyl-CoA (R01175, EC 1.3.3.6, 1.3.8.1, 1.3.8.7). Catalysed by acyl-CoA oxidase: ELQ87_00565; butyryl-CoA dehydrogenase: ELQ87_31125; acyl-CoA dehydrogenase: ELQ87_00645, ELQ87_00650, ELQ87_09955, ELQ87_31190, ELQ87_34120.
Step 26: Crotonoyl-CoA <=> (S)-3-Hydroxybutanoyl-CoA. (S)-3-Hydroxybutanoyl-CoA <=> Crotonoyl-CoA + H2O (R03026, EC 4.2.1.17). Catalysed by enoyl-CoA hydratase: ELQ87_02250, ELQ87_12380; 3-hydroxyacyl-CoA dehydrogenase / enoyl-CoA hydratase / 3-hydroxybutyryl-CoA epimerase: ELQ87_03895, ELQ87_05460.
Step 27: (S)-3-Hydroxybutanoyl-CoA <=> Acetoacetyl-CoA. (S)-3-Hydroxybutanoyl-CoA + NAD+ <=> Acetoacetyl-CoA + NADH + H+ (R01975, EC 1.1.1.35). Catalysed by 3-hydroxyacyl-CoA dehydrogenase / enoyl-CoA hydratase / 3-hydroxybutyryl-CoA epimerase: ELQ87_03895, ELQ87_05460.
Step 28: Acetoacetyl-CoA <=> Acetyl-CoA. 2 Acetyl-CoA <=> CoA + Acetoacetyl-CoA (R00238, EC 2.3.1.16, 2.3.1.9). Catalysed by acetyl-CoA C-acetyltransferase: ELQ87_03900, ELQ87_05465, ELQ87_12675, ELQ87_16700, ELQ87_23055, ELQ87_27610, ELQ87_29230, ELQ87_36535; acetyl-CoA acyltransferase: ELQ87_27610, ELQ87_29230, ELQ87_09095.

Fatty acid biosynthesis, initiation (module M00082, partly present):
Step 1: Acetyl-CoA => Malonyl-CoA. ATP + Acetyl-CoA + HCO3- <=> ADP + Orthophosphate + Malonyl-CoA (R00742, EC 6.4.1.2). Catalysed by acetyl-CoA/propionyl-CoA/long-chain acyl-CoA carboxylase, biotin carboxylase, biotin carboxyl carrier protein: ELQ87_14690.
Step 2: Malonyl-CoA => Malonyl-[acyl-carrier protein]. Malonyl-CoA + Acyl-carrier protein <=> CoA + Malonyl-[acyl-carrier protein] (R01626, EC 2.3.1.39). Catalysed by [acyl-carrier-protein] S-malonyltransferase: ELQ87_27350, ELQ87_38705.
Step 3: From the substrate of step 1: Acetyl-CoA => Acetyl-[acyl-carrier protein]. Reaction R01624. No gene is listed for this step.
Step 4: Acetyl-[acyl-carrier protein] + Malonyl-[acyl-carrier protein] => Acetoacetyl-[acp]. Acetyl-[acyl-carrier protein] + Malonyl-[acyl-carrier protein] <=> Acetoacetyl-[acp] + CO2 + Acyl-carrier protein (R04355, EC 2.3.1.179). Catalysed by 3-oxoacyl-[acyl-carrier-protein] synthase II: ELQ87_00915, fabF (ELQ87_07735), ELQ87_27335, ELQ87_38095.
* Alternative to steps 3-4: Acetyl-CoA + Malonyl-[acyl-carrier protein] => Acetoacetyl-[acp]. Acetyl-CoA + Malonyl-[acyl-carrier protein] <=> Acetoacetyl-[acp] + CoA + CO2 (R10707, EC 2.3.1.180). Catalysed by 3-oxoacyl-[acyl-carrier-protein] synthase III: ELQ87_00895, ELQ87_05085, ELQ87_05130, ELQ87_06390, ELQ87_08145, ELQ87_27345, ELQ87_38715.

Further reactions:
* Acetoacetyl-[acp] => (3R)-3-Hydroxybutanoyl-[acyl-carrier protein]. (3R)-3-Hydroxybutanoyl-[acyl-carrier protein] + NADP+ <=> Acetoacetyl-[acp] + NADPH + H+ (R04533, EC 1.1.1.100). Catalysed by 3-oxoacyl-[acyl-carrier protein] reductase: ELQ87_00845, ELQ87_00925, ELQ87_02045, ELQ87_07835, ELQ87_10970, ELQ87_15025, ELQ87_16695, ELQ87_17570, ELQ87_30415, fabG (ELQ87_30515), ELQ87_33160.
* Butyryl-[acp] + Malonyl-[acyl-carrier protein] => 3-Oxohexanoyl-[acp]. Butyryl-[acp] + Malonyl-[acyl-carrier protein] <=> 3-Oxohexanoyl-[acp] + CO2 + Acyl-carrier protein (R04952, EC 2.3.1.179). Catalysed by 3-oxoacyl-[acyl-carrier-protein] synthase II: ELQ87_00915, fabF, ELQ87_27335, ELQ87_38095.
* 3-Oxohexanoyl-[acp] => (3R)-3-Hydroxyhexanoyl-[acyl-carrier protein]. (3R)-3-Hydroxyhexanoyl-[acyl-carrier protein] + NADP+ <=> 3-Oxohexanoyl-[acp] + NADPH + H+ (R04953, EC 1.1.1.100). Catalysed by 3-oxoacyl-[acyl-carrier protein] reductase: ELQ87_00845, ELQ87_00925, ELQ87_02045, ELQ87_07835, ELQ87_10970, ELQ87_15025, ELQ87_16695, ELQ87_17570, ELQ87_30415, fabG, ELQ87_33160.
* Hexanoyl-[acp] + Malonyl-[acyl-carrier protein] => 3-Oxooctanoyl-[acp]. Hexanoyl-[acp] + Malonyl-[acyl-carrier protein] <=> 3-Oxooctanoyl-[acp] + CO2 + Acyl-carrier protein (R04957, EC 2.3.1.179). Catalysed by 3-oxoacyl-[acyl-carrier-protein] synthase II: ELQ87_00915, fabF, ELQ87_27335, ELQ87_38095.
* 3-Oxooctanoyl-[acp] => (3R)-3-Hydroxyoctanoyl-[acyl-carrier protein]. (3R)-3-Hydroxyoctanoyl-[acyl-carrier protein] + NADP+ <=> 3-Oxooctanoyl-[acp] + NADPH + H+ (R04536, EC 1.1.1.100). Catalysed by 3-oxoacyl-[acyl-carrier protein] reductase: ELQ87_00845, ELQ87_00925, ELQ87_02045, ELQ87_07835, ELQ87_10970, ELQ87_15025, ELQ87_16695, ELQ87_17570, ELQ87_30415, fabG, ELQ87_33160.
* Octanoyl-[acp] + Malonyl-[acyl-carrier protein] => 3-Oxodecanoyl-[acp]. Octanoyl-[acp] + Malonyl-[acyl-carrier protein] <=> 3-Oxodecanoyl-[acp] + CO2 + Acyl-carrier protein (R04960, EC 2.3.1.179). Catalysed by 3-oxoacyl-[acyl-carrier-protein] synthase II: ELQ87_00915, fabF, ELQ87_27335, ELQ87_38095.
* 3-Oxodecanoyl-[acp] => (3R)-3-Hydroxydecanoyl-[acyl-carrier protein]. (3R)-3-Hydroxydecanoyl-[acyl-carrier protein] + NADP+ <=> 3-Oxodecanoyl-[acp] + NADPH (R04534, EC 1.1.1.100). Catalysed by 3-oxoacyl-[acyl-carrier protein] reductase: ELQ87_00845, ELQ87_00925, ELQ87_02045, ELQ87_07835, ELQ87_10970, ELQ87_15025, ELQ87_16695, ELQ87_17570, ELQ87_30415, fabG, ELQ87_33160.
* Decanoyl-[acp] + Malonyl-[acyl-carrier protein] => 3-Oxododecanoyl-[acp]. Decanoyl-[acp] + Malonyl-[acyl-carrier protein] <=> 3-Oxododecanoyl-[acp] + CO2 + Acyl-carrier protein (R04963, EC 2.3.1.179). Catalysed by 3-oxoacyl-[acyl-carrier-protein] synthase II: ELQ87_00915, fabF, ELQ87_27335, ELQ87_38095.
* 3-Oxododecanoyl-[acp] => (3R)-3-Hydroxydodecanoyl-[acyl-carrier protein]. (3R)-3-Hydroxydodecanoyl-[acyl-carrier protein] + NADP+ <=> 3-Oxododecanoyl-[acp] + NADPH + H+ (R04964, EC 1.1.1.100). Catalysed by 3-oxoacyl-[acyl-carrier protein] reductase: ELQ87_00845, ELQ87_00925, ELQ87_02045, ELQ87_07835, ELQ87_10970, ELQ87_15025, ELQ87_16695, ELQ87_17570, ELQ87_30415, fabG, ELQ87_33160.
* Dodecanoyl-[acyl-carrier protein] + Malonyl-[acyl-carrier protein] => 3-Oxotetradecanoyl-[acp]. Dodecanoyl-[acyl-carrier protein] + Malonyl-[acyl-carrier protein] <=> 3-Oxotetradecanoyl-[acp] + CO2 + Acyl-carrier protein (R04726, EC 2.3.1.179). Catalysed by 3-oxoacyl-[acyl-carrier-protein] synthase II: ELQ87_00915, fabF, ELQ87_27335, ELQ87_38095.
* 3-Oxotetradecanoyl-[acp] => (3R)-3-Hydroxytetradecanoyl-[acyl-carrier protein]. (3R)-3-Hydroxytetradecanoyl-[acyl-carrier protein] + NADP+ <=> 3-Oxotetradecanoyl-[acp] + NADPH + H+ (R04566, EC 1.1.1.100). Catalysed by 3-oxoacyl-[acyl-carrier protein] reductase: ELQ87_00845, ELQ87_00925, ELQ87_02045, ELQ87_07835, ELQ87_10970, ELQ87_15025, ELQ87_16695, ELQ87_17570, ELQ87_30415, fabG, ELQ87_33160.
* Tetradecanoyl-[acp] + Malonyl-[acyl-carrier protein] => 3-Oxohexadecanoyl-[acp]. Tetradecanoyl-[acp] + Malonyl-[acyl-carrier protein] <=> 3-Oxohexadecanoyl-[acp] + CO2 + Acyl-carrier protein (R04968, EC 2.3.1.179). Catalysed by 3-oxoacyl-[acyl-carrier-protein] synthase II: ELQ87_00915, fabF, ELQ87_27335, ELQ87_38095.
* 3-Oxohexadecanoyl-[acp] => (3R)-3-Hydroxypalmitoyl-[acyl-carrier protein]. (3R)-3-Hydroxypalmitoyl-[acyl-carrier protein] + NADP+ <=> 3-Oxohexadecanoyl-[acp] + NADPH + H+ (R04543, EC 1.1.1.100). Catalysed by 3-oxoacyl-[acyl-carrier protein] reductase: ELQ87_00845, ELQ87_00925, ELQ87_02045, ELQ87_07835, ELQ87_10970, ELQ87_15025, ELQ87_16695, ELQ87_17570, ELQ87_30415, fabG, ELQ87_33160.
* (6Z,9Z,12Z,15Z,18Z,21Z)-Tetracosahexaenoyl-CoA => (2E,6Z,9Z,12Z,15Z,18Z,21Z)-Tetracosaheptaenoyl-CoA. (6Z,9Z,12Z,15Z,18Z,21Z)-Tetracosahexaenoyl-CoA + Oxygen <=> (2E,6Z,9Z,12Z,15Z,18Z,21Z)-Tetracosaheptaenoyl-CoA + Hydrogen peroxide (R07934, EC 1.3.3.6). Catalysed by acyl-CoA oxidase: ELQ87_00565.
* (6Z,9Z,12Z,15Z,18Z)-Tetracosapentaenoyl-CoA => (2E,6Z,9Z,12Z,15Z,18Z)-Tetracosahexaenoyl-CoA. (6Z,9Z,12Z,15Z,18Z)-Tetracosapentaenoyl-CoA + Oxygen <=> (2E,6Z,9Z,12Z,15Z,18Z)-Tetracosahexaenoyl-CoA + Hydrogen peroxide (R07950, EC 1.3.3.6). Catalysed by acyl-CoA oxidase: ELQ87_00565.
* Hexadecanoic acid => Palmitoyl-CoA. ATP + Hexadecanoic acid + CoA <=> AMP + Palmitoyl-CoA + Diphosphate (R01280, EC 6.2.1.3). Catalysed by long-chain-fatty-acid---CoA ligase: ELQ87_06430, ELQ87_07725, ELQ87_16705, ELQ87_17585, ELQ87_25060, ELQ87_26540, ELQ87_28660, ELQ87_31180, ELQ87_36495, ELQ87_37125, ELQ87_38420.
* Hexadecanoyl-[acp] => 3-Oxostearoyl-[acp]. Hexadecanoyl-[acp] + Malonyl-[acyl-carrier protein] <=> 3-Oxostearoyl-[acp] + Acyl-carrier protein + CO2 (R07762, EC 2.3.1.179). Catalysed by 3-oxoacyl-[acyl-carrier-protein] synthase II: ELQ87_00915, fabF, ELQ87_27335, ELQ87_38095.
* 3-Oxostearoyl-[acp] => (3R)-3-Hydroxyoctadecanoyl-[acyl-carrier protein]. 3-Oxostearoyl-[acp] + NADPH + H+ <=> (3R)-3-Hydroxyoctadecanoyl-[acyl-carrier protein] + NADP+ (R07763, EC 1.1.1.100). Catalysed by 3-oxoacyl-[acyl-carrier protein] reductase: ELQ87_00845, ELQ87_00925, ELQ87_02045, ELQ87_07835, ELQ87_10970, ELQ87_15025, ELQ87_16695, ELQ87_17570, ELQ87_30415, fabG, ELQ87_33160.
* Links Octadecanoyl-[acyl-carrier protein] and Oleoyl-[acyl-carrier protein]. Octadecanoyl-[acyl-carrier protein] + 2 Reduced ferredoxin + Oxygen + 2 H+ <=> Oleoyl-[acyl-carrier protein] + 2 Oxidized ferredoxin + 2 H2O (R03370, EC 1.14.19.2). Catalysed by acyl-[acyl-carrier protein] desaturase: ELQ87_05520.
* Links Stearoyl-CoA and Oleoyl-CoA. Stearoyl-CoA + 2 Ferrocytochrome b5 + Oxygen + 2 H+ <=> Oleoyl-CoA + 2 Ferricytochrome b5 + 2 H2O (R02222, EC 1.14.19.1). Catalysed by stearoyl-CoA desaturase (Delta-9 desaturase): ELQ87_22840.

Modules complete in this genome:
* beta-Oxidation, acyl-CoA synthesis (M00086)
* beta-Oxidation (M00087)
